One subsystem of 329854.0 (lanl/friendlyNets), a genome-scale metabolic model of Bacteroides intestinalis: 14 reactions and 15 genes.
The model file names no subsystems; reactions are grouped by the subsystem or pathway that their identifiers have in BiGG, VMH, KEGG or MetaCyc, so a group may be only a fragment of its pathway.

reaction | equation | compartment | EC | gene rule | PMID
D-Fructose 1-phosphate D-glyceraldehyde-3-phosphate-lyase | D-fructose-1-phosphate <-> D-Glyceraldehyde + Glycerone-phosphate | cytosol | 4.1.2.13 | UCB37899.1 | -
L-Rhamnulose-1-phosphate lactaldehyde-lyase | L-Rhamnulose 1-phosphate <-> Glycerone-phosphate + L-Lactaldehyde | cytosol | 4.1.2.19 | UCB40261.1 | -
GDP-L-fucose:NADP+ 4-oxidoreductase (3,5-epimerizing) | GDP-L-fucose + NADP <-> NADPH + H+ + GDP-4-dehydro-D-rhamnose | cytosol | 1.1.1.271 | UCB39231.1 | -
L-fucose aldose-ketose-isomerase | L-Fucose <-> L-Fuculose | cytosol | 5.3.1.25, 5.3.1.3 | UCB38652.1 or UCB40736.1 | -
ATP:L-fuculose 1-phosphotransferase | L-Fuculose + ATP -> L-Fuculose1-phosphate + ADP + H+ | cytosol | 2.7.1.51 | UCB41929.1 | -
L-Rhamnose ketol-isomerase | L-Rhamnose <-> L-Rhamnulose | cytosol | 5.3.1.14 | UCB40263.1 | -
ATP:L-rhamnulose 1-phosphotransferase | L-Rhamnulose + ATP -> L-Rhamnulose 1-phosphate + ADP + H+ | cytosol | 2.7.1.5 | UCB40264.1 | -
L-Rhamnose ketol-isomerase | beta-L-Rhamnose <-> L-Rhamnulose | cytosol | 5.3.1.14 | UCB40263.1 | -
L-Rhamnose ketol-isomerase | alpha-L-Rhamnose <-> L-Rhamnulose | cytosol | 5.3.1.14 | UCB40263.1 | -
D-Mannose 6-phosphate 1,6-phosphomutase | D-mannose-6-phosphate <-> D-Mannose1-phosphate | cytosol | 5.4.2.8 | UCB39989.1 | -
GTP:alpha-D-mannose-1-phosphate guanylyltransferase | D-Mannose1-phosphate + GTP -> PPi + GDP-mannose | cytosol | 2.7.7.13 | UCB41230.1 | -
GDP-mannose 4,6-hydro-lyase (GDP-4-dehydro-6-deoxy-D-mannose-forming) | GDP-mannose -> H2O + GDP-4-dehydro-D-rhamnose | cytosol | 4.2.1.47 | UCB38941.1 or UCB39090.1 or UCB39230.1 or UCB38953.1 or UCB39584.1 | -
GDP:D-mannose-1-phosphate guanylyltransferase | GDP + D-Mannose1-phosphate -> Phosphate + GDP-mannose | cytosol | 2.7.7.22 | UCB41230.1 | -
D-mannose-6-phosphate aldose-ketose-isomerase | D-mannose-6-phosphate -> 6-O-phosphonato-beta-D-fructofuranose | cytosol | 5.3.1.8 | - | -

Genes: UCB38941.1, UCB39090.1, UCB39230.1, UCB38953.1, UCB39584.1, UCB41929.1, UCB41230.1, UCB40264.1, UCB37899.1, UCB39231.1, UCB38652.1, UCB40736.1, UCB40263.1, UCB40261.1, UCB39989.1

Subsystem: Fructose and mannose metabolism